Organism: Bos taurus
Category: Metabolic

Summary
A triglyceride (TG, triacylglycerol, TAG, or triacylglyceride) is an ester derived from glycerol and three fatty acids. Triglycerides are the main constituents of body fat in humans and other animals, as well as vegetable fat. They are also present in the blood to enable the bidirectional transference of adipose fat and blood glucose from the liver, and are a major component of human skin oils (Wikipedia). De novo biosynthesis of triglycerides is also known as the phosphatidic acid pathway, and it is mainly associated with the liver and adipose tissue. All membrane-localized enzymes are coloured dark green in the image. First, dihydroxyacetone phosphate (or glycerone phosphate) from glycolysis is used by the cytosolic enzyme glycerol-3-phosphate dehydrogenase [NAD(+)] to synthesize sn-glycerol 3-phosphate. Second, the mitochondrial outer membrane enzyme glycerol-3-phosphate acyltransferase esterifies an acyl-group to the sn-1 position of sn-glycerol 3-phosphate to form 1-acyl-sn-glycerol 3-phosphate (lysophosphatidic acid or LPA). The next three steps are localized to the endoplasmic reticulum membrane. The enzyme 1-acyl-sn-glycerol-3-phosphate acyltransferase converts LPA into phosphatidic acid (1,2-diacyl-sn-glycerol 3-phosphate) by esterifying an acyl-group to the sn-2 position of the glycerol backbone. Next, magnesium-dependent phosphatidate phosphatase catalyzes the conversion of phosphatidic acid into diacylglycerol. Last, the enzyme diacylglycerol O-acyltransferase synthesizes triacylglycerol from diacylglycerol and a fatty acyl-CoA.

Proteins
Glycerol-3-phosphate dehydrogenase [NAD(+)], cytoplasmic (GPD1, Q5EA88); Dihydroxyacetone phosphate acyltransferase (GNPAT, A4IF87); Lipin 1 (LPIN1, E1BPE8); Diacylglycerol O-acyltransferase 1 (DGAT1, Q8MK44); 1-acyl-sn-glycerol-3-phosphate acyltransferase alpha (AGPAT1, Q95JH2)

Metabolites
Coenzyme A; DG(20:0/20:1(11Z)/0:0); Dihydroxyacetone phosphate; Docosahexaenoyl-CoA; Eicosanoyl-CoA; Glycerol 3-phosphate; Gondoyl-CoA; Hydrogen Ion; LPA(20:0/0:0); NAD; NADH; PA(20:0/20:1(11Z)); Phosphate; TG(20:0/20:1(11Z)/22:6(4Z,7Z,10Z,13Z,16Z,19Z)); Water

Steps
1. NADH + Dihydroxyacetone phosphate + Hydrogen Ion => NAD + Glycerol 3-phosphate; enzyme: Glycerol-3-phosphate dehydrogenase [NAD(+)], cytoplasmic (GPD1)
2. Eicosanoyl-CoA + Glycerol 3-phosphate => Coenzyme A + LPA(20:0/0:0); enzyme: Dihydroxyacetone phosphate acyltransferase (GNPAT)
3. Transport: LPA(20:0/0:0) [Mitochondrial Outer Membrane] => LPA(20:0/0:0) [Endoplasmic Reticulum Membrane]
4. LPA(20:0/0:0) + Gondoyl-CoA => Coenzyme A + PA(20:0/20:1(11Z)); enzyme: 1-acyl-sn-glycerol-3-phosphate acyltransferase alpha (AGPAT1)
5. PA(20:0/20:1(11Z)) + Water => DG(20:0/20:1(11Z)/0:0) + Phosphate; enzyme: Lipin 1 (LPIN1)
6. DG(20:0/20:1(11Z)/0:0) + Docosahexaenoyl-CoA => Coenzyme A + TG(20:0/20:1(11Z)/22:6(4Z,7Z,10Z,13Z,16Z,19Z)); enzyme: Diacylglycerol O-acyltransferase 1 (DGAT1)

Linked pathways
Glycolysis via Dihydroxyacetone phosphate

Pathway: De Novo Triacylglycerol Biosynthesis TG(20:0/20:1(11Z)/22:6(4Z,7Z,10Z,13Z,16Z,19Z)) (SMP0076212, PW077228)